Pyruvate metabolism in uncultured Roseburia sp.
Subsystem of 512314.0 (lanl/friendlyNets), a genome-scale metabolic model of uncultured Roseburia sp.. It holds 5 reactions and 12 genes.
The model file names no subsystems; reactions are grouped by the subsystem or pathway that their identifiers have in BiGG, VMH, KEGG or MetaCyc, so a group may be only a fragment of its pathway.

1. (S)-lactaldehyde:NAD+ oxidoreductase, EC 1.2.1.-, 1.2.1.21, 1.2.1.22
   H2O + NAD + L-Lactaldehyde ⇌ NADH + 2 H+ + L-Lactate  (cytosol)
   Genes: SCI72485.1

2. (S)-Malate:NADP+ oxidoreductase(oxaloacetate-decarboxylating), EC 1.1.1.40
   NADP + L-Malate → NADPH + CO2 + Pyruvate  (cytosol)
   Genes: SCJ30078.1 or SCJ06191.1 or SCI68145.1

3. ATP:pyruvate,phosphate phosphotransferase, EC 2.7.9.1
   ATP + Phosphate + Pyruvate → PPi + AMP + Phosphoenolpyruvate + 2 H+  (cytosol)
   Genes: SCI31931.1

4. Acetyl-CoA:formate C-acetyltransferase, EC 2.3.1.54
   Acetyl-CoA + Formate → CoA + Pyruvate  (cytosol)
   Genes: SCI32614.1 or SCI11225.1 or SCI54895.1 or SCI54646.1 or SCI32717.1 or SCI44211.1

5. (R)-S-Lactoylglutathione methylglyoxal-lyase (isomerizing), EC 4.4.1.5
   (R)-S-Lactoylglutathione ⇌ GSH + 2-Oxopropanal  (cytosol)
   Genes: SCJ02067.1

Genes: SCI72485.1, SCI31931.1, SCJ30078.1, SCJ06191.1, SCI68145.1, SCI32614.1, SCI11225.1, SCI54895.1, SCI54646.1, SCI32717.1, SCI44211.1, SCJ02067.1